AGORA2 Salmonella enterica subsp enterica serovar Virchow str SL491: N-glycan degradation
Organism: Salmonella enterica subsp enterica serovar Virchow str SL491
7 reactions and 8 genes.

- alpha-L-Fucoside + Water ⇌ L-fucose + alcohol in the cytosol. alpha-L-fucoside fucohydrolase, encoded by WP_000024788.1.
- CMP-N-acetyl-beta-neuraminate(2-) + alpha-N-acetylneuraminosyl-(2->3)-beta-D-galactosyl-(1->4)-beta-D-glucosylceramide(1-) ⇌ CMP + GD3 + proton in the cytosol. CMP-N-acetylneuraminate:alpha-N-acetylneuraminyl-2,3-beta-D-galactoside alpha-2,8-N-acetylneuraminyltransferase, encoded by SEV_RS22905 or WP_000348076.1.
- alpha-N-Acetylneuraminyl-2,3-beta-D-galactosyl-R + CMP-N-acetyl-beta-neuraminate(2-) ⇌ alpha-N-Acetylneuraminyl-2,8-alpha-N-acetylneuraminyl-2,3-beta-D- galactosyl-R + CMP + proton in the cytosol. CMP-N-acetylneuraminate:alpha-N-acetylneuraminyl-2,3-beta-D-galactoside alpha-2,8-N-acetylneuraminyltransferase, encoded by WP_000348076.1 or SEV_RS22905.
- N-acetylneuraminate + GT1b ⇌ GQ1 + Water in the cytosol. Acylneuraminyl hydrolase, encoded by WP_000871559.1 or SEV_RS05715.
- N-acetylneuraminate + D-galactosyl-N-acylsphingosine + proton ⇌ N-Acetylneuraminyl-Galactosylceramide + Water in the cytosol. Acylneuraminyl hydrolase, encoded by SEV_RS05715 or WP_000871559.1.
- Dolichyl phosphate D-mannose, human liver homolog + 10 Water ⇌ dolichyl phosphate(2-) + 10 proton + 10 D-Mannose in the cytosol. Dolichyl-beta-D-mannosyl-phosphate dolichylphosphohydrolase, encoded by WP_000595626.1.
- D-Galactosyl-1,4-beta-D-glucosyl-R + UDP-D-galactose(2-) ⇌ D-Galactosyl-1,3-beta-D-galactosyl-1,4-beta-D-glucosyl-R + proton + UDP in the cytosol. UDP-alpha-D-galactose:D-galactosyl-(1->4)-beta-D-glucosyl-R 3-beta-galactosyltransferase, encoded by SEV_RS00115 or WP_000741216.1.

Genes: WP_000024788.1, SEV_RS22905, WP_000348076.1, WP_000871559.1, SEV_RS05715, WP_000595626.1, SEV_RS00115, WP_000741216.1